One subsystem of AGORA2 Enterococcus faecalis T7, a genome-scale metabolic model of Enterococcus faecalis T7, version 2.01: 3 reactions and 5 genes.

1. Acetyl Coenzyme A Carboxylase, EC 6.4.1.2
   Acetyl-CoA + ATP + Bicarbonate => ADP + H+ + Malonyl-CoA + phosphate  (cytosol)
   Genes: WUE_RS03820
   Rhea 11311; KEGG R00742; MetaNetX MNXR95219

2. Malonyl Coenzyme A-Acp Transacylase, EC 2.3.1.85
   acyl carrier protein + Malonyl-CoA <=> CoA + Malonyl-[acyl-carrier protein]  (cytosol)
   Genes: WUE_RS18190
   MetaNetX MNXR35619

3. Acetyl Coenzyme A Acp Transacylase, EC 2.3.1.38
   acyl carrier protein + Acetyl-CoA <=> Acetyl-ACP + CoA  (cytosol)
   Genes: (WUE_RS18180 or WUE_RS05775) and WUE_RS18205
   MetaNetX MNXR35617

Genes: WUE_RS03820, WUE_RS18180, WUE_RS05775, WUE_RS18205, WUE_RS18190

Subsystem: Fatty acid oxidation